One subsystem of Path2Models BMID000000140653, a genome-scale metabolic model of Shigella flexneri 2a str. 301: 26 reactions and 63 genes.
The model assigns no subsystems; reactions are grouped by the KEGG pathway of their KEGG reaction, so a group may be only a fragment of its pathway. Arrows are two-way because the pipeline did not curate directions.

1. D-fructose-1,6-bisphosphate D-glyceraldehyde-3-phosphate-lyase (glycerone-phosphate-forming), EC 4.1.2.13
   D-fructofuranose 1,6-bisphosphate(4-) ⇌ D-glyceraldehyde 3-phosphate + glycerone phosphate  (intracellular)
   Genes: SF2159 or fba or MetaCyc_GD39_219452_MONOMER or MetaCyc_GD39_219582_MONOMER or MetaCyc_GD39_221989_MONOMER or MetaCyc_GD39_220180_MONOMER or MetaCyc_GD39_220955_MONOMER
   KEGG R01068, R01070

2. ATP:glycerone phosphotransferase, EC 2.7.1.29
   H(+) + ADP + glycerone phosphate ⇌ ATP + glycerone  (intracellular)
   Genes: SF1202 or SF1203
   KEGG R01011

3. ATP:D-fructose-6-phosphate 1-phosphotransferase, EC 2.7.1.11
   H(+) + D-fructofuranose 1,6-bisphosphate(4-) + ADP ⇌ ATP + beta-D-fructofuranose 6-phosphate(2-)  (intracellular)
   Genes: pfkB or pfkA or glpX or fbp or MetaCyc_GD39_219509_MONOMER or MetaCyc_GD39_222029_MONOMER
   KEGG R00756, R04779

4. D-Fructose-1,6-bisphosphate 1-phosphohydrolase, EC 3.1.3.11
   H2O + D-fructofuranose 1,6-bisphosphate(4-) ⇌ beta-D-fructofuranose 6-phosphate(2-) + phosphate  (intracellular)
   Genes: glpX or fbp or pfkB or pfkA or MetaCyc_GD39_222037_MONOMER or MetaCyc_GD39_222277_MONOMER
   KEGG R00762, R04780

5. 3-Phosphoserine:2-oxoglutarate aminotransferase, EC 2.6.1.52
   2-oxoglutarate + O-phospho-L-serine ⇌ 3-phospho-hydroxypyruvate + L-glutamate  (intracellular)
   Genes: serC or MetaCyc_GD39_218902_MONOMER
   KEGG R04173

6. 3-Phospho-D-glycerate:NAD+ 2-oxidoreductase, EC 1.1.1.95
   H(+) + NADH(2-) + 3-phospho-hydroxypyruvate ⇌ 3-phospho-D-glycerate + NAD(+)  (intracellular)
   Genes: serA or MetaCyc_GD39_220943_MONOMER
   KEGG R01513

7. 2-Phospho-D-glycerate 2,3-phosphomutase, EC 5.4.2.1, 5.4.2.4
   3-phospho-D-glycerate ⇌ 2-phospho-D-glycerate  (intracellular)
   Genes: gpmA or yibO or gpmB or MetaCyc_GD39_221699_MONOMER or MetaCyc_GD39_222441_MONOMER
   KEGG R01518

8. 2-phospho-D-glycerate hydro-lyase (phosphoenolpyruvate-forming), EC 4.2.1.11
   H2O + phosphoenolpyruvate ⇌ 2-phospho-D-glycerate  (intracellular)
   Genes: eno or MetaCyc_GD39_220833_MONOMER
   KEGG R00658

9. ATP:(R)-glycerate 2-phosphotransferase, EC 2.7.1.165, 2.7.1.31
   H(+) + 2-phospho-D-glycerate + ADP ⇌ D-glycerate + ATP  (intracellular)
   Genes: MetaCyc_GD39_221211_MONOMER
   KEGG R08572

10. (S)-malate:NAD+ oxidoreductase, EC 1.1.1.299, 1.1.1.37, 1.1.1.38
   H(+) + NADH(2-) + oxaloacetate ⇌ NAD(+) + (S)-malate  (intracellular)
   Genes: mdh or MetaCyc_GD39_221327_MONOMER
   KEGG R00342

11. (S)-Malate:CoA ligase (ADP-forming), EC 6.2.1.9
   CoA + ATP + (S)-malate ⇌ (S)-malyl-CoA + ADP + phosphate  (intracellular)
   KEGG R01256

12. (3S)-3-carboxy-3-hydroxypropanoyl-CoA glyoxylate-lyase (acetyl-CoA-forming), EC 4.1.3.24
   acetyl-CoA(4-) + glyoxylate ⇌ (S)-malyl-CoA  (intracellular)
   KEGG R00473

13. Formate:NAD+ oxidoreductase, EC 1.2.1.2
   formate + NAD(+) ⇌ NADH(2-) + CO(2)  (intracellular)
   Genes: fdnI or fdnH or fdnG or fdoI or fdoH or fdoG
   KEGG R00519

14. phosphate:oxaloacetate carboxy-lyase (adding phosphate;phosphoenolpyruvate-forming), EC 4.1.1.31
   H(+) + oxaloacetate + phosphate ⇌ CO(2) + H2O + phosphoenolpyruvate  (intracellular)
   Genes: ppc or pckA
   KEGG R00345

15. pyruvate:ferredoxin 2-oxidoreductase (CoA-acetylating), EC 1.2.7.-, 1.2.7.1
   H(+) + CO(2) + reduced ferredoxin + acetyl-CoA(4-) ⇌ CoA + oxidized ferredoxin + pyruvate  (intracellular)
   Genes: aceE or aceF or lpdA or ybiW or pflB or tdcE or pflD or ydbK
   KEGG R01196

16. ATP:pyruvate,water phosphotransferase, EC 2.7.9.2
   H2O + pyruvate + ATP ⇌ 2 H(+) + AMP + phosphoenolpyruvate + phosphate  (intracellular)
   Genes: ppsA or pykF or pykA or MetaCyc_GD39_219530_MONOMER
   KEGG R00199

17. formate:NADP+ oxidoreductase, EC 1.2.1.2, 1.2.1.43
   formate + NADP(+) ⇌ CO(2) + NADPH  (intracellular)
   Genes: fdnI or fdnH or fdnG or fdoI or fdoH or fdoG
   KEGG R00134

18. methanol:NAD+ oxidoreductase, EC 1.1.1.244
   H(+) + NADH(2-) + formaldehyde ⇌ methanol + NAD(+)  (intracellular)
   Genes: katE or katG
   KEGG R00605

19. Methanol:oxygen oxidereductase, EC 1.1.3.13
   hydrogen peroxide + formaldehyde ⇌ methanol + dioxygen  (intracellular)
   Genes: katE or katG
   KEGG R00608

20. methanol:ferricytochrome-c oxidoreductase, EC 1.1.2.7
   2 H(+) + 2 ferrocytochrome c + formaldehyde ⇌ methanol + 2 ferricytochrome c  (intracellular)
   Genes: katE or katG
   KEGG R01146

21. O-phospho-L-serine phosphohydrolase, EC 3.1.3.2, 3.1.3.26, 3.1.3.3, 3.1.3.8
   H2O + O-phospho-L-serine ⇌ L-serine + phosphate  (intracellular)
   Genes: serB or MetaCyc_GD39_222435_MONOMER
   KEGG R00582

22. 5,10-Methylenetetrahydrofolate:glycine hydroxymethyltransferase, EC 2.1.2.1
   (6R)-5,10-methylenetetrahydrofolate + H2O + glycine ⇌ L-serine + (6S)-5,6,7,8-tetrahydrofolate  (intracellular)
   Genes: glyA or gcvT or MetaCyc_GD39_220627_MONOMER
   KEGG R00945

23. 5,10-methylenetetrahydromethanopterin:glycine hydroxymethyltransferase, EC 2.1.2.-, 2.1.2.1
   H2O + glycine + 5,10-methylenetetrahydromethanopterin(3-) ⇌ L-serine + 5,6,7,8-tetrahydromethanopterin(3-)  (intracellular)
   Genes: glyA
   KEGG R09099

24. L-Serine:glyoxylate aminotransferase, EC 2.6.1.45
   L-serine + glyoxylate ⇌ glycine + 3-hydroxypyruvate  (intracellular)
   Genes: glyA
   KEGG R00588

25. acetyl-CoA:phosphate acetyltransferase, EC 2.3.1.8
   CoA + acetyl phosphate(2-) ⇌ acetyl-CoA(4-) + phosphate  (intracellular)
   Genes: pta or MetaCyc_GD39_220396_MONOMER
   KEGG R00230

26. ATP:acetate phosphotransferase, EC 2.7.2.1, 2.7.2.15
   acetyl phosphate(2-) + ADP ⇌ acetate + ATP  (intracellular)
   Genes: ackA or MetaCyc_GD39_221204_MONOMER or MetaCyc_GD39_220395_MONOMER
   KEGG R00315

Subsystem: Methane metabolism